Peptidoglycan biosynthesis in Brachyspira hyodysenteriae ATCC 27164
Subsystem of KBase model GCF_001676785.2, a genome-scale metabolic model of Brachyspira hyodysenteriae ATCC 27164. It holds 5 reactions and 4 genes.
The model file names no subsystems; reactions are grouped by the subsystem or pathway that their identifiers have in BiGG, VMH, KEGG or MetaCyc, so a group may be only a fragment of its pathway.

- H2O + Bactoprenyl diphosphate => Phosphate + 2 H+ + Undecaprenylphosphate in the cytosol. Undecaprenyl-diphosphate phosphohydrolase (EC 3.6.1.27), encoded by uppP and BHYOB78_RS10030. KEGG R05627.
- Undecaprenylphosphate + UDPMurAc(oyl-L-Ala-D-gamma-Glu-L-Lys-D-Ala-D-Ala) <=> UMP + MurAc(oyl-L-Ala-D-gamma-Glu-L-Lys-D-Ala-D-Ala)-diphospho- undecaprenol in the cytosol. UDPMurAc(oyl-L-Ala-D-gamma-Glu-L-Lys-D-Ala-D-Ala):undecaprenyl-phosphate phospho-N-acetylmuramoyl-pentapeptide-transferase (EC 2.7.8.13), encoded by mraY. KEGG R05629.
- Undecaprenylphosphate + UDP-N-acetylmuramoyl-L-alanyl-D-glutamyl-6-carboxy-L-lysyl-D-alanyl- D-alanine <=> UMP + Undecaprenyl-diphospho-N-acetylmuramoyl-L-alanyl-D-glutamyl-meso-2-6-diaminopimeloyl-D-alanyl-D-alanine in the cytosol. UDP-N-acetylmuramoyl-L-alanyl-gamma-D-glutamyl-meso-2,6-diaminopimeloyl-D-alanyl-D-alanine:undecaprenyl-phosphate phospho-N-acetylmuramoyl-pentapeptide-transferase (EC 2.7.8.13), encoded by mraY. KEGG R05630.
- UDP-N-acetylglucosamine + Undecaprenyl-diphospho-N-acetylmuramoyl-L-alanyl-D-glutamyl-meso-2-6-diaminopimeloyl-D-alanyl-D-alanine <=> UDP + Undecaprenyl-diphospho-N-acetylmuramoyl--N-acetylglucosamine-L-ala-D-glu-meso-2-6-diaminopimeloyl-D-ala-D-ala in the cytosol. UDP-N-acetyl-D-glucosamine:undecaprenyl-diphospho-N-acetylmuramoyl-L-alanyl-gamma-D-glutamyl-meso-2,6-diaminopimeloyl-D-alanyl-D-alanine 4-beta-N-acetylglucosaminlytransferase (EC 2.4.1.227), encoded by BHYOB78_RS05745. KEGG R05032.
- UDP-N-acetylglucosamine + MurAc(oyl-L-Ala-D-gamma-Glu-L-Lys-D-Ala-D-Ala)-diphospho- undecaprenol <=> UDP + Undecaprenyl-diphospho-N-acetylmuramoyl-(N-acetylglucosamine)-L-alanyl-gamma-D-glutamyl-L-lysyl-D-alanyl-D-alanine in the cytosol. UDP-N-acetyl-D-glucosamine:N-acetyl-alpha-D-muramyl(oyl-L-Ala-gamma-D-Glu-L-Lys-D-Ala-D-Ala)-diphosphoundecaprenol 4-beta-N-acetylglucosaminlytransferase (EC 2.4.1.227), encoded by BHYOB78_RS05745. KEGG R05662.

Genes: BHYOB78_RS05745, mraY, uppP, BHYOB78_RS10030